One subsystem of m2GEM (ssbio/Alveolar-Macrophage), a genome-scale metabolic model of Homo sapiens: 12 reactions and 10 genes.

reaction | equation | compartment | EC | gene rule | PMID
MAR03522 | 4(R),8-dimethyl-nonanoyl-CoA + FAD -> 4(R),8-dimethyl-trans-2-nonenoyl-CoA + FADH2 | mitochondria | 1.3.8.7, 1.3.8.8 | ACADL or ACADM | 10407780, 9819701, 9469587
MAR03523 | 4(R),8-dimethyl-trans-2-nonenoyl-CoA + H2O -> 3(S)-hydroxy-4(R),8-dimethyl-nonanoyl-CoA | mitochondria | 4.2.1.17 | HADHA and EHHADH and ECHS1 | 10407780, 9819701, 9469587
MAR03524 | 3(S)-hydroxy-4(R),8-dimethyl-nonanoyl-CoA + NAD+ -> 3-oxo-4(R),8-dimethyl-nonanoyl-CoA + H+ + NADH | mitochondria | 1.1.1.35, 1.1.1.211 | HSD17B10 and HADHA and HADH | 10407780, 9819701, 9469587
MAR03525 | 3-oxo-4(R),8-dimethyl-nonanoyl-CoA + CoA -> 2(R),6-dimethyl-heptanoyl-CoA + acetyl-CoA | mitochondria | 2.3.1.16, 1.1.1.211 | HADHA and HADHB and ACAA2 | 10407780, 9819701, 9469587
MAR03526 | 2(R),6-dimethyl-heptanoyl-CoA -> 2(S),6-dimethyl-heptanoyl-CoA | mitochondria | 5.1.99.4 | AMACR | 10407780, 9819701, 9469587
MAR03527 | 2(S),6-dimethyl-heptanoyl-CoA + FAD -> 2,6-dimethyl-trans-2-heptenoyl-CoA + FADH2 | mitochondria | 1.3.8.7, 1.3.8.8 | ACADL or ACADM | 10407780, 9819701, 9469587
MAR03528 | 2,6-dimethyl-trans-2-heptenoyl-CoA + H2O -> 3(S)-hydroxy-2(S),6-dimethyl-heptanoyl-CoA | mitochondria | 4.2.1.17 | HADHA and EHHADH and ECHS1 | 9469587, 10407780, 9819701
MAR03529 | 3(S)-hydroxy-2(S),6-dimethyl-heptanoyl-CoA + NAD+ -> 3-oxo-(2S)-methylisocapryloyl-CoA + H+ + NADH | mitochondria | 1.1.1.35, 1.1.1.211 | HSD17B10 and HADHA and HADH | 10407780, 9819701, 9469587
MAR03530 | 3-oxo-(2S)-methylisocapryloyl-CoA + CoA -> 4-methyl-pentanoyl-CoA + propanoyl-CoA | mitochondria | 2.3.1.16, 1.1.1.211 | HADHA and HADHB and ACAA2 | 10407780, 9819701, 9469587
MAR03531 | 4-methyl-pentanoyl-CoA + FAD -> 4-methyl-trans-2-pentenoyl-CoA + FADH2 | mitochondria | 1.3.8.7, 1.3.8.8 | ACADL or ACADM | 9469587, 9819701, 10407780
MAR03532 | 4-methyl-trans-2-pentenoyl-CoA + H2O -> 3(S)-hydroxy-4-methyl-pentanoyl-CoA | mitochondria | 4.2.1.17 | HADHA and EHHADH and ECHS1 | 10407780, 9819701, 9469587
MAR03533 | 3(S)-hydroxy-4-methyl-pentanoyl-CoA + NAD+ -> 3-oxo-4-methyl-pentanoyl-CoA + H+ + NADH | mitochondria | 1.1.1.35, 1.1.1.211 | HSD17B10 and HADHA and HADH | 10407780, 9819701, 9469587

Genes: ACADL, ACADM, HADHA, EHHADH, ECHS1, HSD17B10, HADH, HADHB, ACAA2, AMACR

Subsystem: Beta oxidation of branched-chain fatty acids (mitochondrial)